MetaCyc:3,8-divinyl-chlorophyllide a biosynthesis I (aerobic, light-dependent) in an organism or community that the file does not name
Subsystem of Model Exported from COBRA Toolbox (emilpaulitz/PCM), a genome-scale metabolic model of an organism or community that the file does not name. It holds 6 reactions and 6 genes.

1. magnesium-protoporphyrin IX monomethyl ester (oxidative) cyclase (MgPPOR_h2), EC 1.14.13.81
   Nicotinamide adenine dinucleotide phosphate - reduced + O2, oxygen + H+, proton + 13(1)-Hydroxy-magnesium-protoporphyrin IX 13-monomethyl ester + 1.24699 prot_G00703 -> 2 H2O, water + Nicotinamide adenine dinucleotide phosphate + 13(1)-Oxo-magnesium-protoporphyrin IX 13-monomethyl ester  (chloroplast)
   Genes: ATAre_1_3G51830

2. uroporphyrinogen III decarboxylase d0 (UPPD_h_EXP_1), EC 4.1.1.37
   4 H+, proton + Uroporphyrinogen_III + 31.9444 prot_G00495 -> Coproporphyrinogen_III + 4 CO2, carbon dioxide  (chloroplast)
   Genes: ATAre_1_2G38720

3. coproporphyrinogen III oxidase d0 (CPPGO_h_EXP_1), EC 1.3.3.3
   O2, oxygen + 2 H+, proton + Coproporphyrinogen_III + 0.639149 prot_G00357 -> 2 H2O, water + Protoporphyrinogen_IX + 2 CO2, carbon dioxide  (chloroplast)
   Genes: ATAre_1_1G12450

4. protoporphyrinogen-IX:oxygen oxidoreductase (R03222), EC 1.3.3.4
   3 O2, oxygen + Protoporphyrinogen_IX + 2.22611 prot_G01028 -> 3 Hydrogen peroxide + Protoporphyrin  (chloroplast)
   Genes: ATAre_1_4G11860

5. coproporphyrinogen III oxidase d0 (CPPGO_h_EXP_2), EC 1.3.3.3
   O2, oxygen + 2 H+, proton + Coproporphyrinogen_III + 0.593437 prot_G01162 -> 2 H2O, water + Protoporphyrinogen_IX + 2 CO2, carbon dioxide  (chloroplast)
   Genes: ATAre_1_4G13480

6. uroporphyrinogen III decarboxylase d0 (UPPD_h_EXP_2), EC 4.1.1.37
   4 H+, proton + Uroporphyrinogen_III + 33.8696 prot_G00819 -> Coproporphyrinogen_III + 4 CO2, carbon dioxide  (chloroplast)
   Genes: ATAre_1_3G23900